Path2Models BMID000000142201: Propanoate metabolism
Organism: Thioflavicoccus mobilis 8321
10 reactions and 13 genes.
The model assigns no subsystems; reactions are grouped by the KEGG pathway of their KEGG reaction, so a group may be only a fragment of its pathway. Arrows are two-way because the pipeline did not curate directions.

reaction | equation | compartment | EC | gene rule | PMID
Acetyl-CoA:acetyl-CoA C-acetyltransferase | CoA + acetoacetyl-CoA(4-) <-> 2 acetyl-CoA(4-) | intracellular | 2.3.1.16, 2.3.1.9 | Thimo_1642 | -
Acetyl-CoA:carbon-dioxide ligase (ADP-forming) | H(+) + malonyl-CoA(5-) + ADP + phosphate <-> acetyl-CoA(4-) + ATP + bicarbonate | intracellular | 6.4.1.2 | Thimo_0182 or Thimo_0183 or Thimo_0934 or Thimo_2647 | -
2-Hydroxybutane-1,2,3-tricarboxylate hydro-lyase | (2R,3S)-2-methylcitrate <-> (Z)-but-2-ene-1,2,3-tricarboxylate + H2O | intracellular | 4.2.1.79 | Thimo_2677 | -
ATP:propanoate adenylyltransferase | H(+) + ATP + propionate <-> diphosphate(3-) + propanoyl-AMP(1-) | intracellular | 2.8.3.1, 6.2.1.1, 6.2.1.17 | Thimo_2681 or Thimo_1052 | -
Propionyladenylate:CoA propionyltransferase | H(+) + AMP + propionyl-CoA(4-) <-> CoA + propanoyl-AMP(1-) | intracellular | 6.2.1.1, 6.2.1.17 | Thimo_2681 or Thimo_1052 | -
ATP:propanoate phosphotransferase | ATP + propionate <-> propanoyl phosphate + ADP | intracellular | 2.7.2.1, 2.7.2.15 | Thimo_1934 | -
propanoyl-CoA:phosphate propanoyltransferase | CoA + propanoyl phosphate <-> propionyl-CoA(4-) + phosphate | intracellular | 2.3.1.8, 2.3.1.n10 | Thimo_1933 | -
Succinate:CoA ligase (ADP-forming) | ADP + phosphate + succinyl-CoA(5-) <-> CoA + succinate(2-) + ATP | intracellular | 6.2.1.4, 6.2.1.5 | Thimo_0241 or Thimo_0242 | -
(2S,3R)-3-hydroxybutane-1,2,3-tricarboxylate pyruvate-lyase (succinate-forming) | pyruvate + succinate(2-) <-> (2S,3R)-3-hydroxybutane-1,2,3-tricarboxylate | intracellular | 4.1.3.30 | Thimo_2679 | -
Succinate:CoA ligase (GDP-forming) | H(+) + CoA + succinate(2-) + GTP <-> GDP(2-) + phosphate + succinyl-CoA(5-) | intracellular | 6.2.1.4 | Thimo_0241 or Thimo_0242 | -